One subsystem of BiGGr 562_29027, a genome-scale metabolic model of Escherichia coli (genome 562.29027): 39 reactions and 21 genes.
The model file names no subsystems; reactions are grouped by the subsystem or pathway that their identifiers have in BiGG, VMH, KEGG or MetaCyc, so a group may be only a fragment of its pathway.

1. Guanine transport via diffusion (extracellular to periplasm)
   guanine [extracellular space] ⇌ guanine [periplasm]
   Genes: FMPEIKGO_01227

2. inosine transport via diffusion (extracellular to periplasm)
   inosine [extracellular space] ⇌ inosine [periplasm]
   Genes: FMPEIKGO_01227

3. maltoseMaltotriose transport via diffusion (extracellular to periplasm) irreversible
   maltose [extracellular space] → maltose [periplasm]
   Genes: FMPEIKGO_00335

4. deoxyuridine transport via diffusion (extracellular to periplasm)
   2'-deoxyuridine [extracellular space] ⇌ 2'-deoxyuridine [periplasm]
   Genes: FMPEIKGO_01227

5. aerobactin secretion (to extracellular)
   aerobactinate(3-) [periplasm] + hydron [periplasm] → aerobactinate(3-) [extracellular space] + hydron [cytosol]

6. uridine transport via diffusion (extracellular to periplasm)
   uridine [extracellular space] ⇌ uridine [periplasm]
   Genes: FMPEIKGO_01227

7. protoheme transport irreversible out via diffusion (periplasm to extracellular)
   ferroheme b(2-) [periplasm] → ferroheme b(2-) [extracellular space]

8. Fatty acid (dodecanoate) transport via facilitated irreversible diffusion (extracellular to periplasm)
   dodecanoate [extracellular space] → dodecanoate [periplasm]
   Genes: FMPEIKGO_03418

9. Tetradecanoate transport via facilitated irreversible diffusion (extracellular to periplasm)
   tetradecanoate [extracellular space] → tetradecanoate [periplasm]
   Genes: FMPEIKGO_03418

10. Hexadecanoate transport via facilitated irreversible diffusion (extracellular to periplasm)
   hexadecanoate [extracellular space] → hexadecanoate [periplasm]
   Genes: FMPEIKGO_03418

11. Octadecanoate transport via facilitated irreversible diffusion (extracellular to periplasm)
   octadecanoate [extracellular space] → octadecanoate [periplasm]
   Genes: FMPEIKGO_03418

12. Octadecenoate (n-C18:1) transport via facilitated irreversible diffusion (extracellular to periplasm)
   oleate [extracellular space] → oleate [periplasm]
   Genes: FMPEIKGO_03418

13. adenosine transport via diffusion (extracellular to periplasm)
   adenosine [extracellular space] ⇌ adenosine [periplasm]
   Genes: FMPEIKGO_01227

14. deoxyadenosine transport via diffusion (extracellular to periplasm)
   2'-deoxyadenosine [extracellular space] ⇌ 2'-deoxyadenosine [periplasm]
   Genes: FMPEIKGO_01227

15. deoxycytidine transport via diffusion (extracellular to periplasm)
   2'-deoxycytidine [extracellular space] ⇌ 2'-deoxycytidine [periplasm]
   Genes: FMPEIKGO_01227

16. N-acetylneuraminate transport via diffusion (extracellular to periplasm)
   N-acetyl-beta-neuraminate [extracellular space] ⇌ N-acetyl-beta-neuraminate [periplasm]
   Genes: FMPEIKGO_00616 or FMPEIKGO_01732 or FMPEIKGO_03288

17. copper transport out via proton antiport
   copper(1+) [cytosol] + hydron [extracellular space] → copper(1+) [extracellular space] + hydron [cytosol]
   Genes: FMPEIKGO_01358 and FMPEIKGO_01360 and FMPEIKGO_01359 and FMPEIKGO_01361

18. Tetradecenoate transport via facilitated irreversible diffusion (extracellular to periplasm)
   myristoleate [extracellular space] → myristoleate [periplasm]
   Genes: FMPEIKGO_03418

19. Hexadecenoate transport via facilitated irreversible diffusion (extracellular to periplasm)
   palmitoleate [extracellular space] → palmitoleate [periplasm]
   Genes: FMPEIKGO_03418

20. myo-inositol phosphate transport via diffusion (extracellular to periplasm)
   myo-inositol hexakisphosphate(12-) [extracellular space] → myo-inositol hexakisphosphate(12-) [periplasm]

21. Chloramphenicol transport via TolC system
   chloramphenicol [periplasm] + hydron [periplasm] → chloramphenicol [extracellular space] + hydron [cytosol]
   Genes: (FMPEIKGO_01279 and FMPEIKGO_04110 and FMPEIKGO_03521) or (FMPEIKGO_01279 and FMPEIKGO_04110 and FMPEIKGO_01278)

22. Minocycline transport via TolC system
   hydron [periplasm] + minocycline zwitterion [periplasm] → hydron [cytosol] + minocycline zwitterion [extracellular space]
   Genes: (FMPEIKGO_01279 and FMPEIKGO_04110 and FMPEIKGO_03521) or (FMPEIKGO_01279 and FMPEIKGO_04110 and FMPEIKGO_01278)

23. Doxorubicin transport via TolC system
   doxorubicin [periplasm] + hydron [periplasm] → doxorubicin [extracellular space] + hydron [cytosol]
   Genes: (FMPEIKGO_01279 and FMPEIKGO_04110 and FMPEIKGO_01278) or (FMPEIKGO_01279 and FMPEIKGO_04110 and FMPEIKGO_03521)

24. Tetracycline transport via TolC system
   hydron [periplasm] + tetracycline zwitterion [periplasm] → hydron [cytosol] + tetracycline zwitterion [extracellular space]
   Genes: (FMPEIKGO_01279 and FMPEIKGO_04110 and FMPEIKGO_03521) or (FMPEIKGO_01279 and FMPEIKGO_04110 and FMPEIKGO_01278)

25. Methane Transport(extracellular via diffusion)
   methane [extracellular space] ⇌ methane [periplasm]

26. 2-Deoxy-D-glucose transport via diffusion (extracellular)
   2-deoxy-D-glucopyranose [extracellular space] ⇌ 2-deoxy-D-glucopyranose [periplasm]
   Genes: FMPEIKGO_02295 or FMPEIKGO_01027 or FMPEIKGO_03288 or FMPEIKGO_01732

27. Cob(1)alamin transport via ton system (extermal)
   cob(I)alamin(1-) [extracellular space] + hydron [periplasm] → cob(I)alamin(1-) [periplasm] + hydron [cytosol]
   Genes: FMPEIKGO_02199 and FMPEIKGO_04068 and FMPEIKGO_04069 and FMPEIKGO_00255

28. Cobinamide transport via ton system (extermal)
   cobinamide [extracellular space] + hydron [periplasm] → cobinamide [periplasm] + hydron [cytosol]
   Genes: FMPEIKGO_02199 and FMPEIKGO_04068 and FMPEIKGO_04069 and FMPEIKGO_00255

29. Ai2 transport, outer membrane
   (2R,4S)-2-methyltetrahydrofuran-2,3,3,4-tetrol [extracellular space] ⇌ (2R,4S)-2-methyltetrahydrofuran-2,3,3,4-tetrol [periplasm]
   Genes: FMPEIKGO_03288 or FMPEIKGO_01732 or FMPEIKGO_01027 or FMPEIKGO_02295

30. cesium transport via diffusion
   caesium(1+) [extracellular space] ⇌ caesium(1+) [periplasm]
   Genes: FMPEIKGO_01732 or FMPEIKGO_03288 or FMPEIKGO_01027 or FMPEIKGO_02295

31. Adenosylcobalimin transport via ton system (extermal)
   cobamamide [extracellular space] + hydron [periplasm] → cobamamide [periplasm] + hydron [cytosol]
   Genes: FMPEIKGO_02199 and FMPEIKGO_04068 and FMPEIKGO_04069 and FMPEIKGO_00255

32. methylphosphonic acid transport via diffusion (extracellular to periplasm)
   methylphosphonate(1-) [extracellular space] ⇌ methylphosphonate(1-) [periplasm]
   Genes: FMPEIKGO_01732 or FMPEIKGO_01027 or FMPEIKGO_03288 or FMPEIKGO_02295

33. p-aminobenzoyl glutamate transport via diffusion (extracellular to periplasm)
   N-(4-aminobenzoyl)-L-glutamate [extracellular space] ⇌ N-(4-aminobenzoyl)-L-glutamate [periplasm]
   Genes: FMPEIKGO_01027 or FMPEIKGO_02295 or FMPEIKGO_03288 or FMPEIKGO_01732

34. 2,3-dihydroxypropane 1-sulfonate transport via diffusion
   3-sulfopropanediol(1-) [extracellular space] ⇌ 3-sulfopropanediol(1-) [periplasm]
   Genes: GAP

35. sulphoquinovose transport via diffusion
   6-sulfo-alpha-D-quinovose(1-) [extracellular space] ⇌ 6-sulfo-alpha-D-quinovose(1-) [periplasm]
   Genes: GAP

36. Novobiocin transport via TolC system
   hydron [periplasm] + novobiocin [periplasm] → hydron [cytosol] + novobiocin [extracellular space]
   Genes: (FMPEIKGO_01279 and FMPEIKGO_04110 and FMPEIKGO_03521) or (FMPEIKGO_01279 and FMPEIKGO_04110 and FMPEIKGO_01278)

37. Novobiocin transport via diffusion (extracellular to periplasm)
   novobiocin [extracellular space] ⇌ novobiocin [periplasm]
   Genes: none (spontaneous)

38. Rifampin transport via TolC system
   hydron [periplasm] + rifampicin [periplasm] → hydron [cytosol] + rifampicin [extracellular space]
   Genes: (FMPEIKGO_01279 and FMPEIKGO_04110 and FMPEIKGO_01278) or (FMPEIKGO_01279 and FMPEIKGO_04110 and FMPEIKGO_03521)

39. Rifampin transport via diffusion (extracellular to periplasm)
   rifampicin [extracellular space] ⇌ rifampicin [periplasm]
   Genes: none (spontaneous)

Genes: FMPEIKGO_01227, FMPEIKGO_00335, FMPEIKGO_03418, FMPEIKGO_00616, FMPEIKGO_01732, FMPEIKGO_03288, FMPEIKGO_01358, FMPEIKGO_01360, FMPEIKGO_01359, FMPEIKGO_01361, FMPEIKGO_01279, FMPEIKGO_04110, FMPEIKGO_03521, FMPEIKGO_01278, FMPEIKGO_02295, FMPEIKGO_01027, FMPEIKGO_02199, FMPEIKGO_04068, FMPEIKGO_04069, FMPEIKGO_00255, GAP

Subsystem: Transport, Outer Membrane